One subsystem of AGORA2 Mycobacterium abscessus 4S 0116 R, a genome-scale metabolic model of Mycobacterium abscessus 4S 0116 R, version 2.01: 6 reactions and 11 genes.
Reactions are grouped by the subsystem they have in other AGORA2 strains.

1. N-acetylglutamate synthase, EC 2.3.1.1
   Acetyl-CoA + L-glutamate -> N-acetyl-L-glutamate(2-) + CoA + H+  (cytoplasm)
   Genes: 1001725.3.275_19_1.peg or 1001725.3.275_19_1.peg or 1001725.3.2768_1.peg

2. Acetylornithine deacetylase, reversible, EC 3.5.1.14, 3.5.1.16
   N(2)-acetyl-L-ornithine + H2O <-> Acetate + Ornithine  (cytoplasm)
   Genes: 1001725.3.1751_8.peg or 1001725.3.216_8.peg or 1001725.3.277_8.peg or 1001725.3.3747_8.peg or 1001725.3.4031_14.peg or 1001725.3.932_14.peg

3. ornithine carbamoyltransferase, EC 2.1.3.3
   Carbamoyl phosphate + Ornithine <-> L-citrulline + H+ + phosphate  (cytoplasm)
   Genes: 1001725.3.278_21.peg

4. Ornithine Decarboxylase, EC 4.1.1.17
   H+ + Ornithine -> CO2 + Putrescine  (cytoplasm)
   Genes: HJ96_RS12155

5. N-acetyl-g-glutamyl-phosphate reductase, EC 1.2.1.38
   2-acetamido-5-oxopentanoate + NADP+ + phosphate <-> N-acetyl-L-gamma-glutamyl phosphate(3-) + H+ + NADPH  (cytoplasm)
   Genes: 1001725.3.276_5.peg

6. L-Glutamate 5-Semialdehyde Dehydratase (Spontaneous)
   L-Glutamate 5-semialdehyde -> 1-Pyrroline-5-carboxylate + H2O + H+  (cytoplasm)

Genes: 1001725.3.275_19_1.peg, 1001725.3.2768_1.peg, 1001725.3.1751_8.peg, 1001725.3.216_8.peg, 1001725.3.277_8.peg, 1001725.3.3747_8.peg, 1001725.3.4031_14.peg, 1001725.3.932_14.peg, 1001725.3.276_5.peg, 1001725.3.278_21.peg, HJ96_RS12155

Subsystem: Urea cycle